Riboflavin metabolism in Francisella philomiragia subsp. philomiragia (strain ATCC 25017)
Subsystem of Path2Models BMID000000140959, a genome-scale metabolic model of Francisella philomiragia subsp. philomiragia (strain ATCC 25017). It holds 10 reactions and 7 genes.
The model assigns no subsystems; reactions are grouped by the KEGG pathway of their KEGG reaction, so a group may be only a fragment of its pathway. Arrows are two-way because the pipeline did not curate directions.

- H(+) + ATP + flavin mononucleotide <=> diphosphate(3-) + FAD in the intracellular. ATP:FMN adenylyltransferase (EC 2.7.7.2), encoded by Fphi_0395. KEGG R00161.
- 3 H2O + GTP <=> 2 H(+) + diphosphate(3-) + formate + 2,5-diamino-4-hydroxy-6-(5-phosphonatoribosylamino)pyrimidine(3-) in the intracellular. GTP 7,8-8,9-dihydrolase (diphosphate-forming) (EC 3.5.4.25), encoded by Fphi_0715. KEGG R00425.
- H(+) + H2O + 2,5-diamino-4-hydroxy-6-(5-phosphonatoribosylamino)pyrimidine(3-) <=> NH4(+) + 5-amino-6-(5-phospho-D-ribosylamino)uracil in the intracellular. 2,5-Diamino-6-hydroxy-4-(5-phosphoribosylamino)-pyrimidine 2-aminohydrolase (EC 3.5.4.26), encoded by Fphi_0713. KEGG R03459.
- H(+) + 5-amino-6-(5-phospho-D-ribosylamino)uracil + NADPH <=> 5-amino-6-(5-phospho-D-ribitylamino)uracil + NADP(+) in the intracellular. 5-amino-6-(5-phosphoribitylamino)uracil:NADP+ 1'-oxidoreductase (EC 1.1.1.193), encoded by Fphi_0713. KEGG R03458.
- H(+) + 1-deoxy-L-glycero-tetrulose 4-phosphate + formate <=> D-ribulose 5-phosphate(2-) in the intracellular. D-ribulose 5-phosphate formate-lyase (L-3,4-dihydroxybutan-2-one 4-phosphate-forming) (EC 4.1.99.12), encoded by Fphi_0715. KEGG R07281.
- H2O + flavin mononucleotide <=> riboflavin + phosphate in the intracellular. riboflavin-5-phosphate phosphohydrolase (acid optimum) (EC 3.1.3.-, 3.1.3.2), encoded by Fphi_0804 or Fphi_1445. KEGG R00548.
- H(+) + flavin mononucleotide + ADP <=> riboflavin + ATP in the intracellular. ATP:riboflavin 5'-phosphotransferase (EC 2.7.1.26), encoded by Fphi_0395. KEGG R00549.
- H(+) + riboflavin + 5-amino-6-(D-ribitylamino)uracil <=> H(+) + 2 6,7-dimethyl-8-(1-D-ribityl)lumazine in the intracellular. 6,7-Dimethyl-8-(1-D-ribityl)lumazine:6,7-dimethyl-8-(1-D-ribityl)lumazine 2,3-butanediyltransferase (EC 2.5.1.9), encoded by Fphi_0714. KEGG R00066.
- H(+) + 6,7-dimethyl-8-(1-D-ribityl)lumazine + 2 H2O + phosphate <=> H(+) + 1-deoxy-L-glycero-tetrulose 4-phosphate + 5-amino-6-(D-ribitylamino)uracil in the intracellular. 5-amino-6-(D-ribitylamino)uracil butanedionetransferase (EC 2.5.1.78, 2.5.1.9), encoded by Fphi_0716. KEGG R04457.
- H(+) + CDP + flavin mononucleotide <=> riboflavin + CTP(3-) in the intracellular. CTP:riboflavin 5'-phosphotransferase (EC 2.7.1.161), encoded by Fphi_0395. KEGG R08574.